Path2Models BMID000000141538: Phenylpropanoid biosynthesis
Organism: Marinobacter aquaeolei (strain ATCC 700491 / DSM 11845 / VT8)
3 reactions and 1 gene.
The model assigns no subsystems; reactions are grouped by the KEGG pathway of their KEGG reaction, so a group may be only a fragment of its pathway. Arrows are two-way because the pipeline did not curate directions.

1. Donor:hydrogen-peroxide oxidoreductase (MNXR15520_i), EC 1.11.1.21, 1.11.1.7
   4-hydroxycinnamyl alcohol <-> p-hydroxyphenyl lignin  (intracellular)
   Genes: Maqu_1056

2. Donor:hydrogen-peroxide oxidoreductase (MNXR15083_i), EC 1.11.1.21, 1.11.1.7
   coniferol <-> guaiacyl lignin  (intracellular)
   Genes: Maqu_1056

3. Donor:hydrogen-peroxide oxidoreductase (MNXR35951_i), EC 1.11.1.21, 1.11.1.7
   sinapyl alcohol <-> syringal lignin  (intracellular)
   Genes: Maqu_1056